EMBL GEMs Corynebacterium matruchotii ATCC 14266: Cysteine Metabolism
Organism: Corynebacterium matruchotii ATCC 14266
10 reactions and 10 genes.
The model file names no subsystems; reactions are grouped by the subsystem or pathway that their identifiers have in BiGG, VMH, KEGG or MetaCyc, so a group may be only a fragment of its pathway.

1. Alanyl aminopeptidase (cys-gly), EC 3.4.13.18
   Cys-Gly + H2O → L-Cysteine + Glycine  (cytosol)
   Genes: pepN [WP_005525869_1] or HMPREF0299_RS07760 [WP_005526466_1]

2. Cysteine synthase  Thiosulfate, EC 2.5.1.47, 2.5.1.49, 4.2.99.8
   O-Acetyl-L-serine + Reduced thioredoxin + Thiosulfate ⇌ Acetate + L-Cysteine + H+ + Sulfite + Oxidized thioredoxin  (cytosol)
   Genes: cysK [WP_005524941_1]

3. Sulfate adenyltransferase, EC 2.7.7.4
   ATP + GTP + H2O + Sulfate → Adenosine 5'-phosphosulfate + GDP + Phosphate + Diphosphate  (cytosol)
   Genes: tuf [WP_005519609_1] or (cysD [WP_005524966_1] and HMPREF0299_RS03810 [WP_005525144_1])

4. Adenylyl-sulfate kinase, EC 2.7.1.25
   Adenosine 5'-phosphosulfate + ATP → ADP + H+ + 3'-Phosphoadenylyl sulfate  (cytosol)
   Genes: cysD [WP_005524966_1] and HMPREF0299_RS03810 [WP_005525144_1]

5. Phosphoadenylyl-sulfate reductase (thioredoxin), EC 1.8.4.8
   3'-Phosphoadenylyl sulfate + Reduced thioredoxin → 2 H+ + Adenosine 3',5'-bisphosphate + Sulfite + Oxidized thioredoxin  (cytosol)
   Genes: HMPREF0299_RS03800 [WP_005525345_1] or trxA [WP_005526764_1]

6. 3',5'-bisphosphate nucleotidase, EC 3.1.3.7
   H2O + Adenosine 3',5'-bisphosphate → AMP + Phosphate  (cytosol)
   Genes: HMPREF0299_RS12410 [WP_005523784_1]

7. Serine O-acetyltransferase, EC 2.3.1.30
   Acetyl-CoA + L-Serine ⇌ O-Acetyl-L-serine + CoA  (cytosol)
   Genes: epsC [WP_005525457_1]

8. Cysteine synthase, EC 2.5.1.65
   O-Acetyl-L-serine + Hydrogen sulfide → Acetate + L-Cysteine + H+  (cytosol)
   Genes: cysK [WP_005524941_1]

9. Cysteine synthase, EC 2.5.1.47, 2.5.1.65
   O-Acetyl-L-serine + Hydrogen sulfide → Acetate + L-Cysteine  (cytosol)
   Genes: cysK [WP_005524941_1]

10. O-acetyl-L-serine sulfhydrylase, EC 2.5.1.47
   O-Acetyl-L-serine + Thiosulfate → Acetate + S-Sulfo-L-cysteine  (cytosol)
   Genes: cysK [WP_005524941_1]